Degradation of aromatic compounds - Streptococcus pneumoniae OXC141 (serotype 3)
KEGG pathway snx01220
Organism: Streptococcus pneumoniae OXC141 (serotype 3) (Prokaryotes > Bacteria > Bacilli > Streptococcus)
Projected from a reference pathway through KEGG orthologs, so not all of it need apply to this organism.
Class: Pathway map

## Reactions
Catechol => 2-Hydroxymuconate semialdehyde. Catechol + Oxygen <=> 2-Hydroxymuconate semialdehyde (R00816, EC 1.13.11.2). Catalysed by catechol 2,3-dioxygenase: SPNOXC01040.
2-Hydroxymuconate <=> gamma-Oxalocrotonate (R03966, EC 5.3.2.6). Catalysed by 4-oxalocrotonate tautomerase: SPNOXC09160.
Acetaldehyde => Acetyl-CoA. Acetaldehyde + CoA + NAD+ <=> Acetyl-CoA + NADH + H+ (R00228, EC 1.2.1.10). Catalysed by acetaldehyde dehydrogenase / alcohol dehydrogenase: adhE (SPNOXC17830).
4-Methylcatechol => 2-Hydroxy-5-methyl-cis,cis-muconic semialdehyde. 4-Methylcatechol + Oxygen <=> 2-Hydroxy-5-methyl-cis,cis-muconic semialdehyde (R05295, EC 1.13.11.2). Catalysed by catechol 2,3-dioxygenase: SPNOXC01040.
2-Hydroxy-5-methyl-cis,cis-muconate <=> 2-Oxo-5-methyl-cis-muconate (R05389, EC 5.3.2.6). Catalysed by 4-oxalocrotonate tautomerase: SPNOXC09160.
2,3-Dihydroxytoluene => 2-Hydroxy-6-keto-2,4-heptadienoate. 2,3-Dihydroxytoluene + Oxygen <=> 2-Hydroxy-6-keto-2,4-heptadienoate (R04089, EC 1.13.11.2). Catalysed by catechol 2,3-dioxygenase: SPNOXC01040.
3-Vinylcatechol => 2-Hydroxy-6-oxoocta-2,4,7-trienoate. 3-Vinylcatechol + Oxygen <=> 2-Hydroxy-6-oxoocta-2,4,7-trienoate (R05404, EC 1.13.11.2). Catalysed by catechol 2,3-dioxygenase: SPNOXC01040.
1-Hydroxymethylnaphthalene => 1-Naphthaldehyde. 1-Hydroxymethylnaphthalene + NAD+ <=> 1-Naphthaldehyde + NADH + H+ (R06917, EC 1.1.1.1). Catalysed by acetaldehyde dehydrogenase / alcohol dehydrogenase: adhE; alcohol dehydrogenase, propanol-preferring: adhP (SPNOXC03030).
(2-Naphthyl)methanol => 2-Naphthaldehyde. (2-Naphthyl)methanol + NAD+ <=> 2-Naphthaldehyde + NADH + H+ (R06927, EC 1.1.1.1). Catalysed by acetaldehyde dehydrogenase / alcohol dehydrogenase: adhE; alcohol dehydrogenase, propanol-preferring: adhP.
